iCHO_K1_published (KontoravdiLab/Bilevel-strain-design): GLYCOSYLPHOSPHATIDYLINOSITOL (GPI)-ANCHOR BIOSYNTHESIS
Organism: an organism or community that the file does not name
5 reactions and 4 genes.

- Dolichyl phosphate D-mannose + glucosaminyl-acylphosphatidylinositol -> dolichyl phosphate(2-) + H+ + mannosyl-glucosaminyl-acylphosphatidylinositiol (H2) in the endoplasmic reticulum. GlcN-acylPI mannosyltransferase, endoplasmic reticulum, encoded by 100764842 and 100761026.
- Dolichyl phosphate D-mannose + mannosyl-glucosaminyl-acylphosphatidylinositiol (H2) -> dolichyl phosphate(2-) + H+ + dimannosyl-glucosaminyl-acylphosphatidylinositol (H3) in the endoplasmic reticulum. H2 mannosyltransferase, endoplasmic reticulum, encoded by 100770177.
- Dolichyl phosphate D-mannose + dimannosyl-glucosaminyl-acylphosphatidylinositol (H3) -> dolichyl phosphate(2-) + H+ + trimannosyl-glucosaminyl-acylphosphatidylinositol (H4) in the endoplasmic reticulum. H3 mannosyltransferase, endoplasmic reticulum, encoded by 100768002.
- Dolichyl phosphate D-mannose + phosphoethanolaminyl-mannosyl-glucosylaminyl-acylphosphatidylinositol (H5) -> dolichyl phosphate(2-) + H+ + (mannosyl),(phosphoethanolaminyl)-mannosyl-glucosylaminyl-acylphosphatidylinositol (B) in the endoplasmic reticulum. H5 mannosyltransferase, endoplasmic reticulum, encoded by 100770177.
- Dolichyl phosphate D-mannose + (mannosyl),(phosphoethanolaminyl)-mannosyl-glucosylaminyl-acylphosphatidylinositol (B) -> dolichyl phosphate(2-) + H+ + (dimannosyl),(phosphoethanolaminyl)-mannosyl-glucosylaminyl-acylphosphatidylinositol (H6) in the endoplasmic reticulum. B mannosyltransferase, endoplasmic reticulum, encoded by 100768002.

Genes: 100768002, 100764842, 100761026, 100770177